KBase model GCF_000008565.1, a genome-scale metabolic model of Deinococcus radiodurans R1 = ATCC 13939 = DSM 20539: subsystems with one or two reactions
The model file names no subsystems; reactions are grouped by the subsystem or pathway that their identifiers have in BiGG, VMH, KEGG or MetaCyc, so a group may be only a fragment of its pathway.

- S-Ribosylhomocysteine -> Homocysteine + 4-5-dihydroxy-2-3-pentanedione in the cytosol. S-ribosylhomocysteine lyase (EC 4.4.1.21), encoded by DR_2387.
Subsystem: S-adenosyl-L-methionine cycle I

- Glycerol-3-phosphate + Ubiquinone-8 -> Glycerone-phosphate + Ubiquinol-8 in the cytosol. sn-glycerol 3-phosphate:ubiquinone-8 oxidoreductase (EC 1.1.5.3, 1.1.99.5), encoded by DR_1019.
- Glycerol-3-phosphate + 2-Demethylmenaquinone 8 -> Glycerone-phosphate + 2-Demethylmenaquinol 8 in the cytosol. anaerobic glycerol-3-phosphate dehydrogenase (EC 1.1.5.3, 1.1.99.5), encoded by DR_1019.
Subsystem: glycerol-3-phosphate to cytochrome bo oxidase electron transfer

- H2O + PPi -> 2 Phosphate + H+ in the cytosol. diphosphate phosphohydrolase (EC 3.6.1.1), encoded by DR_2576 or DR_0410.
Subsystem: (aminomethyl)phosphonate degradation

- H2O + 3-Hydroxy-L-kynurenine -> L-Alanine + H+ + 3-Hydroxyanthranilate in the cytosol. 3-Hydroxy-L-kynurenine hydrolase (EC 3.7.1.3), encoded by DR_A0338.
- O2 + L-Tryptophan -> N-Formylkynurenine in the cytosol. L-tryptophan:oxygen 2,3-oxidoreductase (decyclizing) (EC 1.13.11.11, 1.13.11.52), encoded by DR_A0339.
Subsystem: Tryptophan metabolism

- H2S2O3 + O-Acetyl-L-serine + trdrd -> Acetate + H+ + Sulfite + L-Cysteine + trdox in the cytosol. O3-acetyl-L-serine:thiosulfate 2-amino-2-carboxyethyltransferase (reducing, L-cysteine-forming) (EC 2.5.1.47, 2.5.1.49), encoded by DR_0789.
Subsystem: Cysteine Metabolism

- ATP + Acetate <-> ADP + Acetylphosphate in the cytosol. ATP:acetate phosphotransferase (EC 2.7.2.1, 2.7.2.15), encoded by DR_2602.
- Phosphate + Acetyl-CoA <-> CoA + Acetylphosphate in the cytosol. acetyl-CoA:phosphate acetyltransferase (EC 2.3.1.8), encoded by DR_0073.
Subsystem: Taurine and hypotaurine metabolism

- H2O + D-O-Phosphoserine -> Phosphate + D-Serine in the cytosol. D-O-Phosphoserine phosphohydrolase (EC 3.1.3.3), encoded by DR_B0027.
Subsystem: Amino acids and related molecules

- NADH + O2 + 2 H+ + 1-Hydroxy-2-naphthoate -> H2O + NAD + CO2 + 1,2-Naphthalenediol in the cytosol. 1-hydroxy-2-naphthoate,NADH:oxygen oxidoreductase (2-hydroxylating, decarboxylating) (EC 1.14.13.1, 1.14.13.135), encoded by DR_B0072.
Subsystem: Polycyclic aromatic hydrocarbon degradation

- H2O [cytosol] -> H2O [extracellular space]. H2Ot5, no gene assigned.
- L-Glutamate [extracellular space] + H+ [extracellular space] <-> L-Glutamate [cytosol] + H+ [cytosol]. GLUt2, encoded by DR_0656.
Subsystem: Transport, Vacuolar

- H2O + Inositol 1-phosphate -> Phosphate + L-Inositol in the cytosol. 1D-myo-Inositol 1-phosphate phosphohydrolase (EC 3.1.3.25), encoded by DR_1703.
- H2O + Inositol 4-phosphate -> Phosphate + L-Inositol in the cytosol. 1D-myo-Inositol 4-phosphate phosphohydrolase (EC 3.1.3.25), encoded by DR_1703.
Subsystem: Inositol phosphate metabolism

- S-Dihydroorotate + Menaquinone 8 -> Orotate + Menaquinol 8 in the cytosol. dihydroorotic acid (menaquinone-8) (EC 1.3.3.1), encoded by DR_0501.
Subsystem: Purine and Pyrimidine Biosynthesis

- Ca2+ [cytosol] + H+ [extracellular space] <-> Ca2+ [extracellular space] + H+ [cytosol]. calcium transport in/out via proton antiporter (EC 2.A.19.-.-), encoded by DR_0373.
- H+ [extracellular space] + L-Lactate [extracellular space] <-> H+ [cytosol] + L-Lactate [cytosol]. L-lactate reversible transport via proton symport, encoded by DR_1906.
Subsystem: Transport, extracellular

- L-Glutamate + L-3-Cyanoalanine <-> H2O + gamma-Glutamyl-beta-cyanoalanine in the cytosol. (5-Glutamyl)-peptide:amino-acid 5-glutamyltransferase (EC 2.3.2.2), encoded by DR_1524.
Subsystem: Cyanoamino acid metabolism

- Glycerol [cytosol] <-> Glycerol [extracellular space]. glycerol transport in/out via diffusion reversible, encoded by DR_1929.
Subsystem: glycerol degradation I

- Muconolactone <-> H+ + cis,cis-Muconate in the cytosol. 2,5-Dihydro-5-oxofuran-2-acetate lyase (decyclizing) (EC 5.5.1.1), encoded by DR_1871.
Subsystem: catechol degradation to beta-ketoadipate

- Isopentenyldiphosphate + all-trans-Hexaprenyl diphosphate -> PPi + H+ + all-trans-Heptaprenyl diphosphate in the cytosol. trans-hexaprenyltranstransferase (EC 2.5.1.-, 2.5.1.30), encoded by DR_0932.
Subsystem: Teichoic acid biosynthesis

- Glycerol-3-phosphate + strcoa -> CoA + 1-octadecanoyl-sn-glycerol 3-phosphate in the cytosol. acyl-CoA:sn-glycerol-3-phosphate 1-O-acyltransferase (EC 2.3.1.15), encoded by DR_1996 and DR_2021.
Subsystem: superpathway of phospholipid biosynthesis I (bacteria)

- Sedoheptulose 1,7-bisphosphate <-> Glycerone-phosphate + D-Erythrose4-phosphate in the cytosol. Sedoheptulose 1,7-bisphosphate D-glyceraldehyde-3-phosphate-lyase (EC 4.1.2.-, 4.1.2.13), encoded by DR_1589.
- D-fructose-6-phosphate + Glyceraldehyde3-phosphate <-> D-Xylulose5-phosphate + D-Erythrose4-phosphate in the cytosol. D-Fructose 6-phosphate:D-glyceraldehyde-3-phosphate glycolaldehyde transferase (EC 2.2.1.1), encoded by DR_2256.
Subsystem: Carbon fixation in photosynthetic organisms

- ATP + NH3 + Undecaprenyl-diphospho-N-acetylmuramoyl-(N-acetylglucosamine)-L-alanyl-D-glutamyl-L-lysyl-D-alanyl-D-alanine -> ADP + Phosphate + H+ + Undecaprenyl-diphospho-N-acetylmuramoyl-(N-acetylglucosamine)-L-alanyl-D-glutaminyl-L-lysyl-D-alanyl-D-alanine in the cytosol. Undecaprenyl-diphospho-N-acetylmuramoyl-(N-acetylglucosamine)- (EC 6.3.1.2), encoded by DR_0451.
Subsystem: Peptidoglycan Metabolism

- NAD + Homoisocitrate <-> NADH + H+ + Oxaloglutarate in the cytosol. (1R,2S)-1-hydroxybutane-1,2,4-tricarboxylate:NAD+ oxidoreductase (decarboxylating) (EC 1.1.1.155, 1.1.1.87), encoded by DR_1674.
- NADPH + NH3 + 2 H+ + tetrahydrodipicolinate -> NADP + meso-2,6-Diaminopimelate in the cytosol. diaminopimelate dehydrogenase, no gene assigned.
Subsystem: Threonine and Lysine Metabolism

- 2 H+ + 2 O2- -> O2 + H2O2 in the cytosol. Superoxide:superoxide oxidoreductase (EC 1.15.1.1), encoded by DR_1279 or (DR_1546 and DR_A0202).
Subsystem: superoxide radicals degradation

- H2O + GTP -> Formate + H+ + 7,8-Dihydroneopterin 3'-triphosphate in the cytosol. GTP 7,8-8,9-dihydrolase (EC 3.5.4.16), encoded by DR_0036.
- 1-4-Dihydroxy-2-naphthoate + Farnesylfarnesylgeraniol -> CO2 + PPi + 2-Demethylmenaquinol 8 in the cytosol. 1,4-dihydroxy-2-naphthoate octaprenyltransferase (EC 2.5.1.74), no gene assigned.
Subsystem: superpathway of chorismate metabolism

- Fumarate + Menaquinol 8 <-> Succinate + Menaquinone 8 in the cytosol. fumarate reductase (EC 1.3.99.1), encoded by DR_0952 or DR_0953 or (DR_0952 and DR_0951).
- Fumarate + 2-Demethylmenaquinol 8 <-> Succinate + 2-Demethylmenaquinone 8 in the cytosol. fumarate reductase (EC 1.3.99.1), encoded by DR_0952 or DR_0953 or (DR_0952 and DR_0951).
Subsystem: Citric Acid Cycle

- NADH + O2 + 2 H+ + SALC -> H2O + NAD + CO2 + Catechol in the cytosol. salicylate,NADH:oxygen oxidoreductase (1-hydroxylating, decarboxylating) (EC 1.14.13.1), encoded by DR_B0072.
Subsystem: Dioxin degradation

- NADH [cytosol] + 4.5 H+ [cytosol] + Ubiquinone-8 [cytosol] <-> NAD [cytosol] + 3.5 H+ [extracellular space] + Ubiquinol-8 [cytosol]. NADH dehydrogenase (ubiquinone-8 & 3.5 protons) (EC 1.6.5.3), encoded by DR_0727 or (DR_1506 and DR_1503 and DR_1496 and DR_1497 and DR_1494 and DR_1493 and DR_1501 and DR_1505 and DR_1495 and DR_1498 and DR_1500 and DR_1492 and DR_1504 and DR_1499).
Subsystem: Oxidoreduction of electron transfer metabolites

- Isopentenyldiphosphate + Farnesyldiphosphate -> PPi + H+ + trans,trans,cis-Geranylgeranyl diphosphate in the cytosol. Farnesyl diphosphate:Isopentenyl diphosphate farnesyl cistransferase (EC 2.5.1.-), encoded by DR_2447.
Subsystem: rubber biosynthesis

- Phosphoenolpyruvate + Glycerone <-> Pyruvate + Glycerone-phosphate in the cytosol. Phosphoenolpyruvate:glycerone phosphotransferase (EC 2.7.1.121), encoded by DR_B0052 or DR_B0052.
Subsystem: glycerol degradation V

- H2O + GSH <-> L-Glutamate + Cys-Gly in the cytosol. glutathione gamma-glutamylaminopeptidase (EC 2.3.2.2, 3.4.19.13), encoded by DR_1524.
- H2O + Cys-Gly <-> Glycine + L-Cysteine in the cytosol. L-cysteinylglycine dipeptidase (EC 3.4.11.1, 3.4.11.2, 3.4.11.23), encoded by DR_1311 or DR_0717 or (DR_1246 and DR_0478).
Subsystem: Glutathione metabolism

- NAD + 4 H+ + (3S)-3-Hydroxyadipyl-CoA <-> NADH + 3-Oxoadipyl-CoA in the cytosol. (S)-3-hydroxyacyl-CoA:NAD+ oxidoreductase (EC 1.1.1.157, 1.1.1.35), encoded by DR_A0143 and DR_1487 and DR_2477.
- 2-Oxoglutarate + L-Phenylalanine <-> L-Glutamate + Phenylpyruvate in the cytosol. L-Phenylalanine:2-oxoglutarate aminotransferase (EC 2.6.1.1, 2.6.1.5, 2.6.1.57), encoded by DR_2461.
Subsystem: Phenylalanine metabolism

- NAD + 6-Phospho-D-gluconate <-> NADH + CO2 + D-Ribulose5-phosphate in the cytosol. rxn11040 (EC 1.1.1.343, 1.1.1.44), encoded by DR_1595.
Subsystem: heterolactic fermentation

- S-Adenosyl-L-methionine + UroporphyrinogenIII <-> S-Adenosyl-homocysteine + H+ + Precorrin 1 in the cytosol. S-adenosyl-L-methionine:uroporphyrinogen-III C-methyltransferase (EC 2.1.1.107), encoded by DR_A0011.
- S-Adenosyl-L-methionine + Precorrin 1 <-> S-Adenosyl-homocysteine + Precorrin 2 in the cytosol. S-adenosyl-L-methionine:precorrin-1 C-methyltransferase (EC 2.1.1.107), encoded by DR_A0011.
Subsystem: adenosylcobalamin biosynthesis II (aerobic)

- L-Alanine <-> D-Alanine in the cytosol. alanine racemase (EC 5.1.1.1), encoded by DR_1086.
- ATP + 2 D-Alanine -> ADP + Phosphate + H+ + Ala-Ala in the cytosol. D-AlanineD-Alanine ligase (ADP-forming) (EC 6.3.2.4), no gene assigned.
Subsystem: D-Alanine metabolism

- ATP + CoA + Acetoacetate -> PPi + AMP + H+ + Acetoacetyl-CoA in the cytosol. Acetoacetate:CoA ligase (AMP-forming) (EC 6.2.1.16), encoded by DR_1692 and DR_0336 and DR_A0309 and DR_A0264.
- ATP + Butyrate <-> ADP + Butanoylphosphate in the cytosol. ATP:butanoate 1-phosphotransferase (EC 2.7.2.7), encoded by DR_1120.
Subsystem: Butanoate metabolism

- NADH + H+ + Ubiquinone-8 -> NAD + Ubiquinol-8 in the cytosol. dihydronicotinamide adenine dinucleotide-coenzyme Q reductase (EC 1.6.5.2, 1.6.5.3, 1.6.5.9), encoded by DR_0992 and DR_0950.
- Succinate + Ubiquinone-8 <-> Fumarate + Ubiquinol-8 in the cytosol. fumarate reductase complex (i.e. FRD, involved in anaerobic respiration, repressed in aerobic respiration) (EC 1.3.5.1, 1.3.99.1), encoded by DR_0952 or DR_0953 or (DR_0952 and DR_0951).
Subsystem: aerobic respiration I (cytochrome c)

- HMG-CoA <-> Acetyl-CoA + Acetoacetate in the cytosol. (S)-3-hydroxy-3-methylglutaryl-CoA acetoacetate-lyase (acetyl-CoA-forming) (EC 4.1.3.4), encoded by DR_1240.
- Succinyl-CoA + Acetoacetate <-> Succinate + Acetoacetyl-CoA in the cytosol. succinyl-CoA:acetoacetate CoA-transferase (EC 2.8.3.5), encoded by (DR_A0067 and DR_A0054) or (DR_A0068 and DR_A0054).
Subsystem: Synthesis and degradation of ketone bodies

- Isopentenyldiphosphate + Geranylgeranyl diphosphate -> PPi + H+ + pendp in the cytosol. geranylgeranyl-diphosphate:isopentenyl-diphosphate transtransferase (EC 2.5.1.81), encoded by DR_0932.
Subsystem: ophiobolin F biosynthesis

- UDP-N-acetylglucosamine + Undecaprenylphosphate <-> UMP + Undecaprenyl diphospho N-acetyl-glucosamine in the cytosol. UDP-N-acetyl-D-glucosamine:undecaprenyl-phosphate N-acetyl-D-glucosamine phosphotransferase (EC 2.7.8.33), encoded by DR_1562.
Subsystem: enterobacterial common antigen biosynthesis

- Isopentenyldiphosphate + pendp -> PPi + H+ + all-trans-Hexaprenyl diphosphate in the cytosol. PPTT (EC 2.5.1.-, 2.5.1.33), encoded by DR_0932.
Subsystem: Quinone Biosynthesis

- ATP + Glycerol <-> ADP + H+ + Glycerol-3-phosphate in the cytosol. ATP:glycerol 3-phosphotransferase (EC 2.7.1.30), encoded by DR_1928.
- H2O + NAD + D-Glyceraldehyde -> NADH + 2 H+ + Glycerate in the cytosol. D-Glyceraldehyde:NAD+ oxidoreductase (EC 1.2.1.3), encoded by DR_A0348 and DR_A0126.
Subsystem: Glycerolipid metabolism

- ATP + CoA + ocdca -> PPi + AMP + H+ + strcoa in the cytosol. acyl-coenzyme A ligase (EC 6.2.1.3), encoded by DR_A0264 and DR_1692 and DR_A0309 and DR_0336.
- ATP + CoA + Myristic acid -> PPi + AMP + H+ + Myristoyl-CoA in the cytosol. acyl-coenzyme A ligase (EC 6.2.1.3), encoded by DR_A0264 and DR_1692 and DR_A0309 and DR_0336.
Subsystem: long-chain fatty acid activation

- NAD + 3-Hydroxyisobutyrate <-> NADH + H+ + 3-Oxo-2-methylpropanoate in the cytosol. 3-Hydroxy-2-methylpropanoate:NAD+ oxidoreductase (EC 1.1.1.31), encoded by DR_0499 or (DR_A0143 and DR_1487 and DR_2477).
- NAD + 2-Isopropylmalate -> NADH + CO2 + 4MOP in the cytosol. 3-isopropylmalate dehydrogenase, no gene assigned.
Subsystem: Valine, leucine, and isoleucine metabolism

- Fumarate + FADH2 -> FAD + Succinate + H+ in the cytosol. Succinate:(acceptor) oxidoreductase (EC 1.3.99.1), encoded by DR_0953 or (DR_0952 and DR_0951).
Subsystem: Carbon fixation pathways in prokaryotes

- NAD + CoA + 2-Oxoglutarate <-> NADH + CO2 + Succinyl-CoA in the cytosol. 2-Oxoglutarate dehydrogenase complex (EC 1.2.1.M9, 1.2.4.2, 1.8.1.4), encoded by DR_0287 or DR_2526 or DR_0083.
Subsystem: superpathway of cytosolic glycolysis (plants), pyruvate dehydrogenase and TCA cycle

- H+ [extracellular space] + K+ [cytosol] <-> H+ [cytosol] + K+ [extracellular space]. potassium transport out via proton antiport (EC 2.A.37.-.-), encoded by (DR_1668 and DR_1667) or (DR_1666 and DR_2336).
Subsystem: Channel-type facilitator

- AMP + Triphosphate <-> ADP + PPi in the cytosol. adenylate kinase (Inorganic triphosphate), encoded by DR_2117.
Subsystem: Nucleotide Metabolism

- S-Dihydroorotate + Ubiquinone-8 -> Orotate + Ubiquinol-8 in the cytosol. (S)-dihydroorotate:quinone oxidoreductase (EC 1.3.3.1, 1.3.5.2), encoded by DR_0501.
Subsystem: superpathway of histidine, purine, and pyrimidine biosynthesis

- K+ [extracellular space] <-> K+ [cytosol]. Potassium uptake (EC 1.A.1.-.-), encoded by DR_1995.
Subsystem: Transport, Outer Membrane Porin

- NADP + H+ + Reducedferredoxin <-> NADPH + Oxidizedferredoxin in the cytosol. Ferredoxin:NADP+ oxidoreductase (EC 1.18.1.2), encoded by DR_0496.
Subsystem: Respiration

- ATP + Sedoheptulose7-phosphate <-> ADP + H+ + Sedoheptulose 1,7-bisphosphate in the cytosol. ATP:Sedoheptulose 7-phosphate 1-phosphotransferase (EC 2.7.1.11), encoded by DR_0635.
Subsystem: sedoheptulose bisphosphate bypass

- S-Adenosyl-L-methionine + trans-Aconitate <-> S-Adenosyl-homocysteine + (E)-3-(Methoxycarbonyl)pent-2-enedioate in the cytosol. S-adenosyl-L-methionine:(E)-prop-1-ene-1,2,3-tricarboxylate 2'-O-methyltransferase (EC 2.1.1.144), encoded by DR_0422.
Subsystem: Alternate Carbon

- NADP + D-glucose-6-phosphate <-> NADPH + H+ + 6-phospho-D-glucono-1-5-lactone in the cytosol. D-glucose-6-phosphate:NADP+ 1-oxidoreductase (EC 1.1.1.363, 1.1.1.49), encoded by DR_1596.
Subsystem: pentose phosphate pathway (oxidative branch) I

- ATP + CoA + octadecenoate -> PPi + AMP + Octadecenoyl-CoA in the cytosol. fatty-acid--CoA ligase (octadecenoate), encoded by DR_1692 and DR_A0309 and DR_0336 and DR_A0264.
Subsystem: Fatty acid activation

- 15 NADPH + Acetyl-CoA + 22 H+ + 8 Malonyl-CoA -> 7 H2O + 15 NADP + 9 CoA + 8 CO2 + octadecenoate in the cytosol. b-ketoacyl synthetase (n-C18:1), no gene assigned.
Subsystem: Fatty acid synthesis

- H2O + NADP + p-Hydroxybenzaldehyde -> NADPH + 2 H+ + 4-Hydroxybenzoate in the cytosol. 4-Hydroxybenzaldehyde:NADP+ oxidoreductase (EC 1.2.1.7), no gene assigned.
Subsystem: Toluene degradation

- UTP + Glucose-1-phosphate -> PPi + UDP-glucose in the cytosol. UTP:alpha-D-glucose-1-phosphate uridylyltransferase (EC 2.7.7.9), no gene assigned.
Subsystem: Pentose and glucuronate interconversions

- D-Ribulose5-phosphate -> D-Arabinose5-phosphate in the cytosol. D-arabinose-5-phosphate aldose-ketose-isomerase (EC 5.3.1.13), no gene assigned.
Subsystem: superpathway of (Kdo)2-lipid A biosynthesis

- 3 H+ + kdo2-lipid a + ADP-L-glycero-D-manno-heptose -> ADP + heptosyl-kdo2-lipidA in the cytosol. heptosyltransferase I (LPS core synthesis) (EC 2.4.-.-), no gene assigned.
- ADP-L-glycero-D-manno-heptose + heptosyl-kdo2-lipidA -> ADP + heptosyl-heptosyl-kdo2-lipidA in the cytosol. heptosyltransferase II (LPS core synthesis) (EC 2.-.-.-), no gene assigned.
Subsystem: Lipid A-core biosynthesis (E. coli K-12)

- 12 NADPH + Acetyl-CoA + 17 H+ + 6 Malonyl-CoA -> 5 H2O + 12 NADP + 7 CoA + 6 CO2 + Myristic acid in the cytosol. b-ketoacyl synthetase (n-C14:0), no gene assigned.
Subsystem: Lipids

- Pyruvate + L-Aspartate4-semialdehyde -> 2 H2O + H+ + Dihydrodipicolinate in the cytosol. L-Aspartate-4-semialdehyde hydro-lyase (adding pyruvate and cyclizing) (EC 4.2.1.52), no gene assigned.
Subsystem: L-lysine biosynthesis I